Path2Models BMID000000142599: Biosynthesis of ansamycins
Organism: Gluconacetobacter diazotrophicus (strain ATCC 49037 / DSM 5601 / PAl5)
1 reaction and 3 genes.
The model assigns no subsystems; reactions are grouped by the KEGG pathway of their KEGG reaction, so a group may be only a fragment of its pathway. Arrows are two-way because the pipeline did not curate directions.

reaction | equation | compartment | EC | gene rule | PMID
MNXR60191_i: sedoheptulose-7-phosphate:D-glyceraldehyde-3-phosphate glycolaldehydetransferase | sedoheptulose 7-phosphate(2-) + 1-deoxy-1-imino-D-erythrose 4-phosphate <=> 3-amino-3-deoxy-D-fructose 6-phosphate + D-ribose 5-phosphate | intracellular | 2.2.1.-, 2.2.1.1 | GDIA_RS02615 [Gdia_0518] or GDIA_RS11635 [Gdia_2307] or tkt [Gdia_2348] | -

Genes: GDIA_RS02615, GDIA_RS11635, tkt